One subsystem of R_gnavus (DriesClose/Validation-PaRMMoSaHN), a genome-scale metabolic model of an organism or community that the file does not name: 8 reactions and 4 genes.

1. ATP:D-glucose 6-phosphotransferase, EC 2.7.1.1, 2.7.1.2
   D-Glucose + ATP → H+ + ADP + D-glucose-6-phosphate  (cytosol)
   Genes: BPNJPA_02350 or BPNJPA_04840

2. alpha-D-Glucose 1-phosphate 1,6-phosphomutase, EC 5.4.2.2, 2.7.5.1
   Glucose-1-phosphate ⇌ D-glucose-6-phosphate  (cytosol)
   Genes: BPNJPA_02975

3. D-Ribose 1,5-phosphomutase, EC 5.4.2.7, 2.7.5.6
   Ribose 1-phosphate ⇌ ribose-5-phosphate  (cytosol)
   Genes: BPNJPA_00425 or BPNJPA_02975

4. ATP:beta-D-glucose 6-phosphotransferase, EC 2.7.1.1, 2.7.1.2
   beta-D-Glucose + ATP → H+ + ADP + beta-D-Glucose 6-phosphate  (cytosol)
   Genes: BPNJPA_02350 or BPNJPA_04840

5. alpha-D-glucose 1,6-phosphomutase, EC 5.4.2.2, 2.7.5.1
   Glucose-1-phosphate ⇌ beta-D-Glucose 6-phosphate  (cytosol)
   Genes: BPNJPA_02975

6. alpha-D-Hexose 1-phosphate 1,6-phosphomutase, EC 5.4.2.2, 2.7.5.1
   alpha-D-Hexose 1-phosphate ⇌ alpha-D-Hexose 6-phosphate  (cytosol)
   Genes: BPNJPA_02975

7. D-Ribose 1,5-phosphomutase, EC 5.4.2.7, 2.7.5.6
   Ribose 1-phosphate ⇌ alpha-D-Ribose 5-phosphate  (cytosol)
   Genes: BPNJPA_00425 or BPNJPA_02975

8. ATP:alpha-D-glucose 6-phosphotransferase, EC 2.7.1.1, 2.7.1.2
   ATP + ALPHA-D-GLUCOSE → H+ + ADP + 6-O-phosphonato-alpha-D-glucopyranose  (cytosol)
   Genes: BPNJPA_02350 or BPNJPA_04840

Subsystem: trehalose degradation V